Pathway: One carbon pool by folate - Erwinia sp. Ejp617
KEGG pathway erj00670
Organism: Erwinia sp. Ejp617 (Prokaryotes > Bacteria > Enterobacteria > Erwinia)
Derived from the reference map by orthology, which does not show that the pathway is active here.
Class: Metabolism > Metabolism of cofactors and vitamins

[Betaine biosynthesis, choline => betaine (module M00555, complete in this genome)]
(1) Choline => Betaine aldehyde. Choline + Acceptor <=> Betaine aldehyde + Reduced acceptor (R01025, EC 1.1.99.1). Catalysed by choline dehydrogenase: betA (EJP617_28510).
(2) Betaine aldehyde => Betaine. Betaine aldehyde + NAD+ + H2O <=> Betaine + NADH + 2 H+ (R02565, EC 1.2.1.8). Catalysed by betaine-aldehyde dehydrogenase: betB (EJP617_28500). Alternatively: Betaine aldehyde + NADP+ + H2O <=> Betaine + NADPH + 2 H+ (R02566, EC 1.2.1.8). Catalysed by betaine-aldehyde dehydrogenase: betB.

[C1-unit interconversion, prokaryotes (module M00140, partly present)]
(1) Tetrahydrofolate <=> 5,10-Methylenetetrahydrofolate. 5,10-Methylenetetrahydrofolate + Glycine + H2O <=> Tetrahydrofolate + L-Serine (R00945, EC 2.1.2.1). Catalysed by glycine hydroxymethyltransferase: glyA (EJP617_00670).
(2) 5,10-Methylenetetrahydrofolate <=> 5,10-Methenyltetrahydrofolate. 5,10-Methylenetetrahydrofolate + NADP+ <=> 5,10-Methenyltetrahydrofolate + NADPH (R01220, EC 1.5.1.5). Catalysed by methylenetetrahydrofolate dehydrogenase (NADP+) / methenyltetrahydrofolate cyclohydrolase: folD (EJP617_21830).
(3) 5,10-Methenyltetrahydrofolate <=> 10-Formyltetrahydrofolate. 5,10-Methenyltetrahydrofolate + H2O <=> 10-Formyltetrahydrofolate + H+ (R01655, EC 3.5.4.9). Catalysed by methylenetetrahydrofolate dehydrogenase (NADP+) / methenyltetrahydrofolate cyclohydrolase: folD.
(4) 10-Formyltetrahydrofolate <=> Tetrahydrofolate. Reaction R00943. No gene is listed for this step.

[Further reactions]
  L-Methionine => S-Adenosyl-L-methionine. Orthophosphate + Diphosphate + S-Adenosyl-L-methionine <=> ATP + L-Methionine + H2O (R00177, EC 2.5.1.6). Catalysed by S-adenosylmethionine synthetase: metK (EJP617_17610).
  Tetrahydrofolate <=> 5,10-Methylenetetrahydrofolate. [Protein]-S8-aminomethyldihydrolipoyllysine + Tetrahydrofolate <=> Dihydrolipoylprotein + 5,10-Methylenetetrahydrofolate + Ammonia (R04125, EC 2.1.2.10). Catalysed by glycine cleavage system T protein (aminomethyltransferase): gcvT (EJP617_17940).
  5,10-Methylenetetrahydrofolate <=> Dihydrofolate. dUMP + 5,10-Methylenetetrahydrofolate <=> Dihydrofolate + dTMP (R02101, EC 2.1.1.45). Catalysed by thymidylate synthase: thyA (EJP617_18620).
  Dihydrofolate <=> Tetrahydrofolate. Tetrahydrofolate + NAD+ <=> Dihydrofolate + NADH + H+ (R00936, EC 1.5.1.3). Catalysed by dihydrofolate reductase: folA (EJP617_03860).
  Dihydrofolate <=> Tetrahydrofolate. Tetrahydrofolate + NADP+ <=> Dihydrofolate + NADPH + H+ (R00939, EC 1.5.1.3). Catalysed by dihydrofolate reductase: folA.
  5,10-Methylenetetrahydrofolate => 5-Methyltetrahydrofolate. 5-Methyltetrahydrofolate + NAD+ <=> 5,10-Methylenetetrahydrofolate + NADH + H+ (R07168, EC 1.5.1.54). Catalysed by methylenetetrahydrofolate reductase (NADH): metF (EJP617_13180).
  5,10-Methenyltetrahydrofolate => Folinic acid. Folinic acid <=> 5,10-Methenyltetrahydrofolate + H2O (R02300, EC 2.1.2.10). Catalysed by glycine cleavage system T protein (aminomethyltransferase): gcvT.
  Folinic acid => 5,10-Methenyltetrahydrofolate. ATP + Folinic acid + H+ <=> ADP + Orthophosphate + 5,10-Methenyltetrahydrofolate (R02301, EC 6.3.3.2). Catalysed by 5-formyltetrahydrofolate cyclo-ligase: EJP617_17870.
  5,10-Methenyltetrahydrofolate => Tetrahydrofolate. 5'-Phosphoribosylglycinamide + 5,10-Methenyltetrahydrofolate + H2O <=> 5'-Phosphoribosyl-N-formylglycinamide + Tetrahydrofolate (R04326, EC 2.1.2.2). Catalysed by phosphoribosylglycinamide formyltransferase 1: purN (EJP617_00050).
  10-Formyltetrahydrofolate => Tetrahydrofolate. 10-Formyltetrahydrofolate + H2O <=> Formate + Tetrahydrofolate (R00944, EC 3.5.1.10). Catalysed by formyltetrahydrofolate deformylase: purU (EJP617_30530).
  10-Formyltetrahydrofolate <=> Tetrahydrofolate. 10-Formyltetrahydrofolate + 5'-Phosphoribosylglycinamide <=> Tetrahydrofolate + 5'-Phosphoribosyl-N-formylglycinamide (R04325, EC 2.1.2.2). Catalysed by phosphoribosylglycinamide formyltransferase 1: purN.
  10-Formyltetrahydrofolate <=> Tetrahydrofolate. 10-Formyltetrahydrofolate + 1-(5'-Phosphoribosyl)-5-amino-4-imidazolecarboxamide <=> Tetrahydrofolate + 1-(5'-Phosphoribosyl)-5-formamido-4-imidazolecarboxamide (R04560, EC 2.1.2.3). Catalysed by phosphoribosylaminoimidazolecarboxamide formyltransferase / IMP cyclohydrolase: purH (EJP617_13650).
  Folate => Tetrahydrofolate. Tetrahydrofolate + 2 NAD+ <=> Folate + 2 NADH + 2 H+ (R00937, EC 1.5.1.3). Catalysed by dihydrofolate reductase: folA.
  Folate => Tetrahydrofolate. Tetrahydrofolate + 2 NADP+ <=> Folate + 2 NADPH + 2 H+ (R00940, EC 1.5.1.3). Catalysed by dihydrofolate reductase: folA.
  Folate <=> Dihydrofolate. Dihydrofolate + NAD+ <=> Folate + NADH + H+ (R02235, EC 1.5.1.3). Catalysed by dihydrofolate reductase: folA.
  Folate <=> Dihydrofolate. Dihydrofolate + NADP+ <=> Folate + NADPH + H+ (R02236, EC 1.5.1.3). Catalysed by dihydrofolate reductase: folA.

[Other genes on the map]
  gcvP (EJP617_17960): glycine dehydrogenase [K00281; EC 1.4.4.2]
  lpdA (EJP617_03050): dihydrolipoamide dehydrogenase [K00382; EC 1.8.1.4]
  gcvH (EJP617_17950): Glycine cleavage system H protein [K02437]

[Modules complete in this genome]
  Tetrahydrofolate biosynthesis, GTP => THF (M00126)
  Betaine biosynthesis, choline => betaine (M00555)
  Glycine cleavage system (M00621)
